2014_06_16_model (marichards/methanococcus): Pyrimidine metabolism
Organism: an organism or community that the file does not name
28 reactions and 24 genes.
The model file names no subsystems; reactions are grouped by the subsystem or pathway that their identifiers have in BiGG, VMH, KEGG or MetaCyc, so a group may be only a fragment of its pathway.

- ATP + dUDP <=> ADP + dUTP in the cytosol. ATP:nucleoside-diphosphate phosphatransferase (EC 2.7.4.6), encoded by mmp0283.
- H2O + dUTP => PPi + dUMP in the cytosol. dUTP nucleotidohydrolase (EC 3.6.1.19, 3.6.1.23), encoded by mmp1075.
- dUMP + 5-10-Methylenetetrahydrofolate => dTMP + Dihydrofolate in the cytosol. 5,10-Methylenetetrahydrofolate:dUMP C-methyltransferase (EC 2.1.1.45), encoded by mmp01379 or mmp0986.
- ATP + dTMP <=> ADP + dTDP in the cytosol. ATP:dTMP phosphotransferase (EC 2.7.4.12, 2.7.4.13, 2.7.4.9), encoded by mmp1034.
- ATP + dTDP <=> ADP + TTP in the cytosol. ATP:nucleoside-diphosphate phosphatransferase (EC 2.7.4.6), encoded by mmp0283.
- H + H2O + Cytosine => NH3 + Uracil in the cytosol. Cytosine aminohydrolase (EC 3.5.4.1), encoded by mmp0869.
- Uracil + PRPP => PPi + UMP in the cytosol. UMP:pyrophosphate phosphoribosyltransferase (EC 2.4.2.9), encoded by mmp0680.
- ATP + UMP => ADP + UDP in the cytosol. ATP:nucleoside-phosphate phosphotransferase (EC 2.7.4.14, 2.7.4.22, 2.7.4.4), encoded by mmp0385.
- ribose-5-phosphate + Uracil => H2O + Pseudouridine_5'-phosphate in the cytosol. Uracil hydro-lyase (adding D-ribose 5-phosphate) (EC 3.2.-.-, 4.2.1.70), encoded by mmp0268.
- ATP + UDP <=> ADP + UTP in the cytosol. ATP:nucleoside-diphosphate phosphatransferase (EC 2.7.4.6), encoded by mmp0283.
- ATP + NH3 + UTP <=> 2 H + Phosphate + ADP + CTP in the cytosol. UTP:ammonia ligase(ADP-forming) (EC 6.3.4.2), encoded by mmp0893.
- ATP + CDP <=> ADP + CTP in the cytosol. ATP:nucleoside-diphosphate phosphatransferase (EC 2.7.4.6), encoded by mmp0283.
- Reduced thioredoxin + CTP => Oxidized thioredoxin + H2O + dCTP in the cytosol. Ribonucleotide reductase: CTP (EC 1.17.4.2), encoded by mmp0227.
- ATP + dCDP <=> ADP + dCTP in the cytosol. ATP:nucleoside-diphosphate phosphatransferase (EC 2.7.4.6), encoded by mmp0283.
- H + Oxidized thioredoxin + NADPH <=> Reduced thioredoxin + NADP in the cytosol. TRDR (EC 1.6.4.5, 1.8.1.9), encoded by mmp0959.
- Reduced thioredoxin + UTP => Oxidized thioredoxin + H2O + dUTP in the cytosol. Ribonucleotide reductase: UTP (EC 1.17.4.2), encoded by mmp0227.
- H2O + ATP + L-Glutamine + UTP => 2 H + Phosphate + ADP + CTP + L-Glutamate in the cytosol. UTP:ammonia ligase(ADP-forming) (EC 6.3.4.2), encoded by mmp0893.
- H2O + UppppU => UMP + UTP in the cytosol. P1,P4-Bis(5'-nucleosyl)-tetraphosphate nucleotidohydrolase (EC 3.6.1.17), encoded by mmp0331.
- ATP + dCMP <=> ADP + dCDP in the cytosol. ATP:CMP phosphotransferase (EC 2.7.4.14, 2.7.4.25), encoded by mmp0626.
- S-Dihydroorotate + O2 => H2O2 + Orotate in the cytosol. (S)-Dihydroorotate:oxygen oxidoreductase (EC 1.3.3.1, 1.3.98.1), encoded by mmp0439 and mmp0919.
- PRPP + Orotate => PPi + Orotidylic_acid in the cytosol. Orotidine-5'-phosphate:pyrophosphate phosphoribosyltransferase (EC 2.4.2.10), encoded by mmp79 or mmp1492.
- H + Orotidylic_acid => CO2 + UMP in the cytosol. Orotidine-5'-phosphate carboxy-lyase (EC 4.1.1.23), encoded by mmp0602.
- ATP + CMP <=> ADP + CDP in the cytosol. ATP:CMP phosphotransferase (EC 2.7.4.14, 2.7.4.25), encoded by mmp0626.
- H + H2O + 5-Methylcytosine => NH3 + Thymine in the cytosol. 5-Methylcytosine aminohydrolase (EC 3.5.4.1), encoded by mmp0869.
- H2O + S-Dihydroorotate <=> H + N-Carbamoyl-L-aspartate in the cytosol. (S)-Dihydroorotate amidohydrolase (EC 3.5.2.3), encoded by mmp1009.
- H2O + 2 ATP + H2CO3 + L-Glutamine => H + Phosphate + 2 ADP + L-Glutamate + Carbamoylphosphate in the cytosol. Carbon-dioxide:L-glutamine amido-ligase (ADP-forming, (EC 6.3.5.5), encoded by mmp1589 and mmp1013.
- L-Aspartate + Carbamoylphosphate => 2 H + Phosphate + N-Carbamoyl-L-aspartate in the cytosol. Carbamoyl-phosphate:L-aspartate carbamoyltransferase (EC 2.1.3.2), encoded by mmp1104 or mmp1659.
- ITP + Cytidine <=> CMP + IDP in the cytosol. ITP:cytidine 5'-phosphotransferase (EC 2.7.1.48), encoded by mmp0626.

Genes: mmp0283, mmp1104, mmp1659, mmp0602, mmp0869, mmp0331, mmp1075, mmp0626, mmp0893, mmp0680, mmp0227, mmp0268, mmp0439, mmp0919, mmp1034, mmp01379, mmp0986, mmp1009, mmp1589, mmp1013, mmp0959, mmp79, mmp1492, mmp0385